Integrated stress response (ISR) signaling pathway - Pseudomonas sp. AN-1
KEGG pathway psao04156
Organism: Pseudomonas sp. AN-1 (Prokaryotes > Bacteria > other Gammaproteobacteria > Pseudomonas)
Derived from the reference map by orthology, which does not show that the pathway is active here.
Only part of this genome's gene assignments is listed here.
Class: Cellular Processes > Cell growth and death

[Genes]
dnaK (SK095_12600): molecular chaperone DnaK [K04043]
groL (SK095_16920): (GenBank) chaperonin GroEL [K04077; EC 5.6.1.7]
groL (SK095_19765): (GenBank) chaperonin GroEL [K04077; EC 5.6.1.7]
